iCN718 strain model 470.3353: Tyrosine metabolism
Organism: Acinetobacter baumannii strain 470.3353
17 reactions and 38 genes.

1. 5 carboxymethyl 2 hydroxymuconate delta isomerase (CMHMI), EC 5.3.3.10
   5-Carboxymethyl-2-hydroxymuconate => 5-Carboxy-2-oxohept-3-enedioate  (cytosol)
   Genes: ABAYE1465

2. Maleylacetoacetate isomerase (MACACI), EC 5.2.1.2
   4 Maleylacetoacetate C8H6O6 => 4 Fumarylacetoacetate C8H6O6  (cytosol)
   Genes: ABAYE0067

3. Fumarylacetoacetase (FUMAC), EC 3.7.1.2
   4 Fumarylacetoacetate C8H6O6 + H2O <=> Acetoacetate + Fumarate + H+  (cytosol)
   Genes: ABAYE0068

4. 3,4-Dihydroxyphenylethyleneglycol NAD+ oxidoreductase (34DHOXPEGOX), EC 1.1.1.1
   3,4-Dihydroxymandelaldehyde + H+ + NADH <=> 3,4-Dihydroxyphenylethyleneglycol + NAD+  (cytosol)
   Genes: ABAYE0763 or ABAYE1463 or ABAYE1522 or ABAYE1861 or p2ABAYE0004 or p3ABAYE0020 or p3ABAYE0024

5. Tyrosine transaminase (TYRTA), EC 2.6.1.1, 2.6.1.5, 2.6.1.57
   2-Oxoglutarate + L-Tyrosine <=> 3-(4-Hydroxyphenyl)pyruvate + L-Glutamate  (cytosol)
   Genes: ABAYE3130 or ABAYE3795 or ABAYE0951

6. 4 Hydroxyphenylpyruvateoxygen oxidoreductase (34HPPOR), EC 1.13.11.27
   3-(4-Hydroxyphenyl)pyruvate + O2 => CO2 + Homogentisate  (cytosol)
   Genes: ABAYE0064

7. HGENT
   Homogentisate + NADPH + O2 <=> CO2 + Genald + NADP+  (cytosol)

8. FBFM2
   NADH + O2 + Tyramine <=> Dopamine + NAD+  (cytosol)
   Genes: ABAYE0129 or ABAYE0435 or ABAYE2606 or ABAYE2614

9. CAOPT3
   Dopamine + O2 <=> 3,4-Dihydroxyphenylacetaldehyde + Hydrogen peroxide + Ammonium  (cytosol)
   Genes: tynA

10. DPCHR
   2-L-Carboxy-2,3-dihydroindole-5,6-quinone + H+ <=> CO2 + Dopamine  (cytosol)
   Genes: ABAYE1027

11. DHI56
   CO2 + Dopamine <=> Dhi562  (cytosol)

12. FBFM3
   4-Hydroxyphenylacetaldehyde + NADPH + O2 <=> S)-4-Hydroxymandelonitrile + NADP+  (cytosol)
   Genes: ABAYE0129 or ABAYE0435 or ABAYE2606 or ABAYE2614

13. FLAVO2
   H2O + H+ + 3-hydroxyphenylacetate + NADH + O2 <=> 3-4-Dihydroxyphenylacetate + NAD+  (cytosol)
   Genes: ABAYE3078

14. 4 hydroxyphenylacetate 3 monooxygenase nadh (HPA3MO), EC 1.14.14.9
   4-Hydroxyphenylacetate + H+ + NADH + O2 <=> 3-4-Dihydroxyphenylacetate + H2O + NAD+  (cytosol)
   Genes: ABAYE3078

15. CAOPT2
   O2 + Tyramine <=> 4-Hydroxyphenylacetate + Hydrogen peroxide + Ammonium  (cytosol)
   Genes: tynA

16. OMP
   N-methyltyraminium + S-Adenosyl-L-methionine <=> Hordenine + S-Adenosyl-L-homocysteine  (cytosol)
   Genes: ABAYE0624 or ABAYE2481 or ABAYE2566 or ABAYE2771 or ABAYE2871

17. BKCT
   Glycine + 4 Hydroxyphenylacetyl CoA C29H42N7O18P3S <=> CoA + 4-Hydroxyphenylacetylglycine  (cytosol)
   Genes: ABAYE0497 or ABAYE0625 or ABAYE1513 or ABAYE1675 or ABAYE1715 or ABAYE2153 or ABAYE2367 or ABAYE2457 or ABAYE2483 or ABAYE3572 or ABAYE3588 or ABAYE3697

Genes: ABAYE1465, ABAYE0067, ABAYE0763, ABAYE1463, ABAYE1522, ABAYE1861, p2ABAYE0004, p3ABAYE0020, p3ABAYE0024, ABAYE3078, ABAYE3130, ABAYE3795, ABAYE0951, ABAYE0068, ABAYE0064, ABAYE0129, ABAYE0435, ABAYE2606, ABAYE2614, tynA, ABAYE0624, ABAYE2481, ABAYE2566, ABAYE2771, ABAYE2871, ABAYE0497, ABAYE0625, ABAYE1513, ABAYE1675, ABAYE1715, ABAYE2153, ABAYE2367, ABAYE2457, ABAYE2483, ABAYE3572, ABAYE3588, ABAYE3697, ABAYE1027